One subsystem of Path2Models BMID000000142579, a genome-scale metabolic model of Taylorella asinigenitalis 14/45: 6 reactions and 5 genes.
The model assigns no subsystems; reactions are grouped by the KEGG pathway of their KEGG reaction, so a group may be only a fragment of its pathway. Arrows are two-way because the pipeline did not curate directions.

1. UDP-N-acetylmuramoyl-L-alanine:D-glutamate ligase(ADP-forming), EC 6.3.2.9
   H(+) + ADP + phosphate + UDP-N-acetylmuramoyl-L-alanyl-D-glutamate(4-) <=> UDP-N-acetylmuramoyl-L-alaninate(3-) + ATP + D-glutamate  (intracellular)
   Genes: KUM_0617

2. glutamate racemase, EC 5.1.1.3
   L-glutamate <=> D-glutamate  (intracellular)
   Genes: KUM_0848

3. UDP-N-acetylmuramate:L-alanine ligase (ADP-forming), EC 6.3.2.8
   H(+) + UDP-N-acetylmuramoyl-L-alaninate(3-) + ADP + phosphate <=> ATP + L-alanine zwitterion + UDP-N-acetyl-alpha-D-muramate  (intracellular)
   Genes: KUM_0620

4. L-Glutamine amidohydrolase, EC 1.4.1.13, 1.4.7.1, 3.5.1.2, 3.5.1.38, 4.3.3.6, 6.3.5.4, 6.3.5.5
   H2O + L-glutamine zwitterion <=> NH4(+) + L-glutamate  (intracellular)
   Genes: KUM_0285

5. L-Glutamate:NADP+ oxidoreductase (deaminating), EC 1.4.1.13, 1.4.1.2, 1.4.1.3, 1.4.1.4
   H2O + NADP(+) + L-glutamate <=> H(+) + NH4(+) + 2-oxoglutarate + NADPH  (intracellular)
   Genes: KUM_0340

6. L-glutamate:NAD+ oxidoreductase (deaminating), EC 1.4.1.2, 1.4.1.3, 1.4.1.4
   H2O + NAD(+) + L-glutamate <=> H(+) + NADH(2-) + NH4(+) + 2-oxoglutarate  (intracellular)
   Genes: KUM_0340

Subsystem: D-Glutamine and D-glutamate metabolism